981333.9 (emmamglass/ProbioticsAndWomensHealth): Reactions with no subsystem
Organism: Acinetobacter parvus DSM 16617 = CIP 108168
86 reactions and 123 genes.
Gene identifiers with a prefix, such as pdt:Prede_2170, appear to be sequence matches in KEGG and can belong to other species.

1. ATP:N-acetyl-D-glucosamine 1-phosphotransferase, EC 2.7.1.162
   ATP + N-Acetyl-beta-D-glucosamine ⇌ ADP + 2-acetamido-2-deoxy-1-O-phosphonato-alpha-D-glucopyranose + H+  (cytosol)
   Genes: pdt:Prede_2170 or ajn:BVL33_10575 or labp:FJ695_01545

2. menaquinol:O2 oxidoreductase (H+-transporting), EC 1.10.3.12
   O2 + 2 Menaquinol ⇌ 2 mql7 + 2 H2O  (cytosol)
   Genes: bbe:BBR47_11920 or pvo:PVOR_12300 or kyr:CVV65_10440 or plv:ERIC2_c37910

3. (FeFe)-hydrogenase, EC 1.12.7.2, 1.12.99.-
   2 Reducedferredoxin + 2 H+ ⇌ 2 Oxidizedferredoxin + H2  (cytosol)
   Genes: emi:Emin_1130 or ctc:CTC_02417 or atm:ANT_22050

4. Zeta Carotene Hydrogen Donor Oxygen Oxidoreductase
   Neurosporene + H2 → zeta-Carotene  (cytosol)
   Genes: tap:GZ22_08210

5. rxn41598_c, EC 1.18.6.2
   12 Reduced-ferredoxins + 40 H2O + 40 ATP + N2 ⇌ 12 Oxidized-ferredoxins + 40 ADP + 40 Phosphate + 2 NH3 + 26 H+ + 3 H2  (cytosol)

6. rxn41785_c, EC 1.17.1.11
   NAD + 2 Formate + 2 Oxidized-ferredoxins ⇌ NADH + 2 CO2 + H+ + 2 Reduced-ferredoxins  (cytosol)

7. Methanol Hydrogen Peroxide Oxidoreductase, EC 1.11.1.21, 1.11.1.6, 1.11.1.7
   H2O2 + Methanol → Formaldehyde + 2 H2O  (cytosol)
   Genes: sauo:BV401_39280 or ajo:RZ95_07105 or ajn:BVL33_15345

8. Pled, EC 2.7.7.65
   2 GTP ⇌ cdiGMP + 2 PPi + 2 H+  (cytosol)
   Genes: cfon:HZU75_08135 or mzi:HWN40_06070 or wsu:WS0344 or swo:Swol_0600 or nam:NAMH_0079 or can:Cyan10605_3168 or gba:J421_5886 or pzu:PHZ_c1310 or sua:Saut_1873 or rul:UC8_25550 or nmu:Nmul_A1501 or scl:sce2847 or fra:Francci3_2523 or tjr:TherJR_0424 or metm:MSMTP_1866 or alp:LPB137_07020 or mbu:Mbur_2108 or cbot:ATE48_17810 or msj:MSSAC_2753 or anb:ANA_C11942 or gba:J421_2715 or smiz:4412673_01428 or micg:GJV80_17860 or caby:Cabys_1654

9. rxn03282, EC 1.1.1.1
   5beta-Cholestane-3alpha,7alpha,26-triol + NAD ⇌ 3alpha,7alpha-Dihydroxy-5beta-cholestan-26-al + NADH + H+  (cytosol)
   Genes: reh:H16_B1699 or ret:RHE_CH00460 or ads:FPL17_06590 or ahl:AHTJS_03930 or bcg:BCG9842_B1741 or bcx:BCA_3586

10. 3alpha,7alpha-Dihydroxy-5beta-cholestan-26-al:NAD+ oxidoreductase, EC 1.2.1.3
   H2O + NAD + 3alpha,7alpha-Dihydroxy-5beta-cholestan-26-al ⇌ 3alpha,7alpha-Dihydroxy-5beta-cholestanate + NADH + 2 H+  (cytosol)
   Genes: sld:T261_0279 or bxe:Bxe_A0172

11. Atp:L-Selenomethione S-Adenosyltransferase, EC 2.5.1.6
   Selenomethionine + H2O + ATP ⇌ Se-Adenosylselenomethionine + Phosphate + PPi + H+  (cytosol)
   Genes: ahl:AHTJS_06990

12. tRNA containing 5-carboxymethylaminomethyl-2-thiouridine:oxygenoxidoreductase, EC 1.5.3.-
   tRNA containing cnm5s2U + H2O + O2 ⇌ Glyoxalate + tRNA containing 5-aminomethyl-2-thiouridine + H2O2  (cytosol)
   Genes: ads:FPL17_11675

13. S-adenosyl-L-methionine:tRNA 5-methylaminomethyl-2-thiouridinemethyltransferase, EC 2.1.1.61
   tRNA containing 5-aminomethyl-2-thiouridine + S-Adenosyl-L-methionine ⇌ tRNA containing 5-methylaminomethyl-2-thiouridylate + S-Adenosyl-homocysteine + H+  (cytosol)
   Genes: ads:FPL17_11675

14. [enzyme]-S-sulfanylcysteine:tRNA-uridine sulfurtransferase(ATP-hydrolysing), EC 2.8.1.4
   tRNA uridine + C15812 + ATP ⇌ tRNA containing s2U + C15811 + PPi + AMP  (cytosol)
   Genes: fph:Fphi_1863 or ahl:AHTJS_05540 or rrd:RradSPS_1358

15. Hydrogen Sulfide Nadp Oxidoreductase
   3 H2O + NADP + H2S ⇌ Sulfite + NADPH + 5 H+  (cytosol)
   Genes: ads:FPL17_17965 or ahl:AHTJS_03475 or ads:FPL17_07920

16. O3-Acetyl-L-serine acetate-lyase (adding hydrogen sulfide), EC 2.5.1.47, 2.5.1.49
   H2S2O3 + O-Acetyl-L-serine + trdrd ⇌ Acetate + H+ + Sulfite + L-Cysteine + trdox  (cytosol)
   Genes: pfla:Pflav_073950 or salo:EF888_15515 or ahl:AHTJS_01195 or ads:FPL17_13300

17. Citrate Oxaloacetate-Lyase (Forming Acetate From The Pro-S Carboxymethyl Group Of Citrate), EC 4.1.3.6
   Citrate ⇌ Acetate + Oxaloacetate  (cytosol)
   Genes: nct:NMSP_1560

18. Protein biosynthesis
   0.5 L-Alanine + 0.25 L-Arginine + 0.5 L-Asparagine + 0.5 L-Aspartate + 0.05 L-Cysteine + 0.25 L-Glutamine + 0.5 L-Glutamate + 0.5 Glycine + 0.05 L-Histidine + 0.5 L-Isoleucine + 0.5 L-Leucine + 0.5 L-Lysine + 0.25 L-Methionine + 0.5 L-Phenylalanine + 0.25 L-Proline + 0.5 L-Serine + 0.5 L-Threonine + 0.05 L-Tryptophan + 0.25 L-Tyrosine + 0.5 L-Valine + H2O + 20 ATP → Protein biosynthesis + 20 ADP + 20 Phosphate  (cytosol)

19. Biomass Reaction
   0.4 Protein biosynthesis + 0.15 RNA transcription + 0.05 DNA replication + 0.05 Lipid + 0.2 Cofactor Pool + 20 H2O + 20 ATP → Biomass + 20 ADP + 20 Phosphate  (cytosol)

20. ATP:adenylylsulfate 3'-phosphotransferase, EC 2.7.1.25
   Adenylylselenate + ATP ⇌ 3'-Phosphoadenylylselenate + ADP + H+  (cytosol)
   Genes: aper:A0U91_02320 or alus:STSP2_00020 or nio:NITINOP_1277 or sno:Snov_3279

21. CTP:tRNA cytidylyltransferase, EC 2.7.7.72
   tRNA with a 3' cytidine + CTP ⇌ tRNA with a 3' CC + PPi + H+  (cytosol)
   Genes: ads:FPL17_08055 or cpro:CPRO_01950 or cthm:CFE_1172

22. ATP:tRNA adenylyltransferase, EC 2.7.7.72
   tRNA with a 3' CC + ATP ⇌ tRNA with a 3' CCA end + PPi + H+  (cytosol)
   Genes: ads:FPL17_08055 or cpro:CPRO_01950 or cthm:CFE_1172

23. dTDPglucose 4-epimerase, EC 5.1.3.2
   dTDPglucose ⇌ dTDP-galactose  (cytosol)
   Genes: tmg:US01_C0001G0087 or dalk:DSCA_64060 or abm:ABSDF0082 or bsed:DN745_17615 or thb:N186_08950 or ajn:BVL33_09215 or mtu:Rv0806c or abn:AB57_06115

24. (S)-2-Acetolactate pyruvate-lyase (carboxylating), EC 2.2.1.6
   2-Hydroxyethyl-ThPP + Pyruvate ⇌ (2S)-2-hydroxy-2-methyl-3-oxobutanoate + TPP  (cytosol)
   Genes: ads:FPL17_11510 or ahl:AHTJS_13815

25. (S)-2-Aceto-2-hydroxybutanoate pyruvate-lyase (carboxylating), EC 2.2.1.6
   2-Oxobutyrate + 2-Hydroxyethyl-ThPP ⇌ 2-Aceto-2-hydroxybutanoate + TPP  (cytosol)
   Genes: ads:FPL17_11510 or ahl:AHTJS_13815

26. 2-Acetolactate pyruvate-lyase (carboxylating), EC 2.2.1.6
   Pyruvate + 2-Hydroxyethyl-ThPP ⇌ TPP + ALCTT  (cytosol)
   Genes: ads:FPL17_11510 or ahl:AHTJS_13815

27. NADH:(quinone-acceptor) oxidoreductase, EC 1.6.5.2
   Vitamin K + NADH + H+ ⇌ Reduced Vitamin K + NAD  (cytosol)
   Genes: esj:SJ05684_b55300 or ads:FPL17_10000 or cvi:CV_0290 or dat:HRM2_16600 or ajn:BVL33_03665

28. N-Acetylmuramoyl-Ala amidohydrolase, EC 3.5.1.28
   N-Acetylmuramoyl-Ala + H2O ⇌ N-Acetyl-D-muramoate + L-Alanine  (cytosol)
   Genes: btn:BTF1_32901 or psy:PCNPT3_02190 or svc:STVA_42390 or non:NOS3756_29020

29. Acetaldehyde oxime hydro-lyase, EC 4.99.1.5
   Aldoxime ⇌ R-CN + H2O  (cytosol)
   Genes: noh:G5V57_16060

30. 1.3.1.10-RXN, EC 1.3.1.104, 1.3.1.39
   Acyl-[acyl-carrier protein] + NADP ⇌ trans-2,3-Dehydroacyl-[acyl-carrier protein] + NADPH + H+  (cytosol)
   Genes: ajn:BVL33_04045

31. tRNA-guanine:queuine tRNA-ribosyltransferase, EC 2.4.2.29
   Base Q + tRNA guanine ⇌ tRNA queuine + Guanine  (cytosol)
   Genes: ajn:BVL33_14740 or psf:PSE_3210

32. 4-Carboxy-4-hydroxy-2-oxoadipate hydro-lyase, EC 4.2.1.80
   4-Carboxy-4-hydroxy-2-oxoadipate ⇌ 4-Carboxy-2-oxo-3-hexenedioate + H2O  (cytosol)
   Genes: ebw:BWG_0239

33. ATP:sedoheptulose 1-phosphotransferase, EC 2.7.1.3
   beta-D-Sedoheptulose + ATP ⇌ Sedoheptulose 1-phosphate + ADP + H+  (cytosol)
   Genes: hmar:HVMH_1610

34. Dihydrolipoamide Dehydrogenase, EC 1.8.1.4
   Dihydrolipoamide + NAD ⇌ Lipoamide + NADH + H+  (cytosol)
   Genes: ahl:AHTJS_04040

35. PYRUVATEDECARB-RXN, EC 1.2.4.1
   Pyruvate + H+ + Lipoamide → CO2 + S-Acetyldihydrolipoamide  (cytosol)
   Genes: ajn:BVL33_02180

36. (5-L-Glutamyl)-Peptide:Se-Methylselenocysteine 5-Glutamyltransferase, EC 2.3.2.2
   Se-Methylselenocysteine + (5-L-Glutamyl)-peptide ⇌ 5-L-Glutamyl-Se-methylselenocysteine + Peptide  (cytosol)
   Genes: hpaz:K756_11830

37. gamma-glutamyltranspeptidase family protein, EC 2.3.2.2
   Leukotriene C4 + H2O ⇌ LTD4 + 2-Aminoglutaric acid  (cytosol)
   Genes: hpaz:K756_11830

38. Gamma Glutamyl Beta Aminopropiononitrile Amidohydrolase
   2-Aminoglutaric acid + H+ + L-3-Cyanoalanine → gamma-Glutamyl-3-aminopropiononitrile + H2O + CO2  (cytosol)
   Genes: hpaz:K756_11830

39. Monocarboxylic acid amide amidohydrolase, EC 3.5.1.4
   Monocarboxylic acid amide + H2O ⇌ NH3 + Carboxylic acid  (cytosol)
   Genes: lagg:B0E33_10030 or mos:AXE82_09250 or vei:Veis_0353

40. 2-Acylglycerol Acylhydrolase, EC 3.1.1.23
   2-Glyceride + H2O ⇌ Carboxylic acid + H+ + Glycerol  (cytosol)
   Genes: smaz:LH19_02570

41. cardiolipin synthase (periplasmic, n-C18:0)
   2 Phosphatidylglycerol dioctadecanoyl ⇌ cardiolipin tetraoctadecanoyl + Glycerol  (cytosol)

42. cardiolipin hydrolase (periplasm, n-C18:0)
   cardiolipin tetraoctadecanoyl + H2O ⇌ 1,2-dioctadecanoyl-sn-glycerol 3-phosphate + Phosphatidylglycerol dioctadecanoyl  (cytosol)

43. Phospholipase A2 (phosphatidate, n-C18:0) (periplasm), EC 3.1.1.4
   1,2-dioctadecanoyl-sn-glycerol 3-phosphate + H2O ⇌ ocdca + 1-octadecanoyl-sn-glycerol 3-phosphate + 2 H+  (cytosol)

44. Lysophospholipase L1 (2-acylglycerophosphotidate, n-C18:0) (periplasm), EC 3.1.1.5
   H2O + 1-octadecanoyl-sn-glycerol 3-phosphate ⇌ H+ + Glycerol-3-phosphate + ocdca  (cytosol)

45. Phosphatidylglycerol synthase (n-C16:0), EC 2.7.8.5
   CDP-1,2-dihexadecanoylglycerol + Glycerol-3-phosphate ⇌ CMP + Phosphatidylglycerophosphate dihexadecanoyl  (cytosol)

46. Lipid composition
   0.005 Phosphatidylglycerophosphate ditetradecanoyl + 0.005 Phosphatidylglycerophosphate dihexadecanoyl + 0.005 Phosphatidylglycerol dioctadecanoyl + 0.005 Diglucosyl-1,2 dipalmitoylglycerol + 0.005 Diglucosyl-1,2 dimyristoylglycerol + 0.005 Monoglucosyl-1,2 dipalmitoylglycerol + 0.005 Monoglucosyl-1,2 dimyristoylglycerol → Lipid  (cytosol)

47. Lysophospholipase L2 (2-acylglycerophosphotidate, n-C16:0), EC 3.1.1.5
   2-hexadecanoyl-sn-glycerol 3-phosphate + H2O ⇌ 2 H+ + Glycerol-3-phosphate + Palmitate  (cytosol)

48. Phosphatidylglycerol synthase (n-C14:0), EC 2.7.8.5
   Glycerol-3-phosphate + CDP-1,2-ditetradecanoylglycerol ⇌ CMP + Phosphatidylglycerophosphate ditetradecanoyl  (cytosol)

49. Lysophospholipase L2 (2-acylglycerophosphotidate, n-C14:0), EC 3.1.1.5
   H2O + 2-tetradecanoyl-sn-glycerol 3-phosphate ⇌ 2 H+ + Glycerol-3-phosphate + Myristic acid  (cytosol)

50. Phospholipase A1 (phosphatidate, n-C14:0) (periplasm), EC 3.1.1.32
   H2O + 1,2-ditetradecanoyl-sn-glycerol 3-phosphate ⇌ 2-tetradecanoyl-sn-glycerol 3-phosphate + H+ + Myristic acid  (cytosol)

51. Phospholipase A1 (phosphatidate, n-C16:0) (periplasm), EC 3.1.1.32
   H2O + 1,2-dihexadecanoyl-sn-glycerol 3-phosphate ⇌ H+ + Palmitate + 2-hexadecanoyl-sn-glycerol 3-phosphate  (cytosol)

52. Protein N6 Octanoyl Lysine Sulfur Sulfurtransferase
   2 S + S-Adenosyl-L-methionine + Protein N6-(octanoyl)lysine ⇌ 5'-Deoxyadenosine + Protein N6-(lipoyl)lysine + L-Methionine + H+  (cytosol)
   Genes: ajn:BVL33_08530

53. Udp Glucose Nad 6 Oxidoreductase
   H2O + NAD + UDP-glucose → UDPglucuronate + NADH + 4 H+  (cytosol)
   Genes: ahl:AHTJS_02900 or ads:FPL17_13875

54. 4-(phosphonooxy)threonine:NAD oxidoreductase, EC 1.1.1.262
   NAD + 4-(Phosphonooxy)-threonine → NADH + CO2 + 3-Amino-2-oxopropyl phosphate  (cytosol)
   Genes: rhj:HZY79_12550 or ads:FPL17_17200

55. 3'(2'),5'-BISPHOSPHATE-NUCLEOTIDASE-RXN, EC 3.1.3.7
   Adenosine 3-5-bisphosphate + H2O → Phosphate + AMP  (cytosol)
   Genes: dal:Dalk_2742 or ads:FPL17_11655 or ads:FPL17_07385

56. Aconitate Hydratase, Glyoxysome, EC 4.2.1.3
   Citrate ⇌ Isocitrate  (cytosol)
   Genes: nao:Y958_01255 or hyf:DTO96_101282 or ajn:BVL33_10890

57. glutathione-disulfide reductase, EC 1.8.1.7
   NADH + H+ + Oxidized glutathione ⇌ NAD + 2 GSH  (cytosol)
   Genes: ads:FPL17_06020

58. Se-Adenosylselenohomocysteine hydrolase, EC 3.3.1.1
   Se-Adenosylselenohomocysteine + H2O ⇌ Selenohomocysteine + Adenosine  (cytosol)
   Genes: alw:FOB21_05290

59. 2-Propyn-1-al:NAD+ oxidoreductase, EC 1.2.1.3
   2-Propyn-1-al + H2O + NAD ⇌ Propynoate + NADH + 2 H+  (cytosol)
   Genes: sld:T261_0279 or bxe:Bxe_A0172

60. Nicotinate Nucleotide Pyrophosphate Phosphoribosyltransferase Carboxylating
   H+ + 5 PRPP + 3 Quinolinate → 13 CO + 6 PPi + 3 Nicotinate ribonucleotide  (cytosol)
   Genes: ahl:AHTJS_16490

61. Histidinol dehydrogenase, EC 1.1.1.23
   H2O + 2 NAD + L-Histidinol ⇌ 2 NADH + 3 H+ + L-Histidine  (cytosol)
   Genes: ahl:AHTJS_12905

62. N-acyl-L-homoserine-lactone lactonohydrolase, EC 3.1.1.81
   N-Acyl-L-homoserine lactone + H2O ⇌ N-Acyl-L-homoserine + H+  (cytosol)
   Genes: cia:BEN51_04955

63. Fructokinase, EC 2.7.1.1, 2.7.1.4
   ATP + D-Fructose ⇌ ADP + H+ + D-fructose-6-phosphate  (cytosol)
   Genes: bme:BMEI1779

64. rxn02425
   L-methylmalonyl-CoA + H2O → CoA + H+ + Methylmalonate  (cytosol)
   Genes: lmd:METH_22310

65. acetyl-CoA:phosphinothricin N-acetyltransferase, EC 2.3.1.183
   L-2-Amino-4-(hydroxymethylphosphinyl)butanoate + Acetyl-CoA ⇌ N-Acetylphinothricin + CoA + H+  (cytosol)
   Genes: ag:CAA35093

66. xylitol:oxygen oxidoreductase, EC 1.1.3.41
   Xylitol + O2 → Xylose + H2O2  (cytosol)
   Genes: grc:GI584_06435

67. Fatty acid oxidation (tetradecanoate)
   6 NADH + PPi + AMP + 7 Acetyl-CoA + 7 H+ + 6 FADH2 → Myristic acid + 6 H2O + ATP + 6 NAD + 7 CoA + 6 FAD  (cytosol)

68. CDP-Diacylglycerol pyrophostatase (n-C14:0), EC 3.6.1.26
   CDP-1,2-ditetradecanoylglycerol + H2O ⇌ 1,2-ditetradecanoyl-sn-glycerol 3-phosphate + CMP + H+  (cytosol)

69. diacylglycerol kinase (n-C14:0), EC 2.7.1.107
   1,2-Diacyl-sn-glycerol ditetradecanoyl + ATP ⇌ ADP + 1,2-ditetradecanoyl-sn-glycerol 3-phosphate  (cytosol)

70. RNA transcription
   0.5 CTP + 0.5 UTP + 2 ATP + 0.5 GTP + H2O → RNA transcription + 2 ADP + 2 Phosphate + PPi  (cytosol)

71. Sodium Pump, EC 3.6.3.9, 7.2.2.l
   H2O [extracellular] + 2 K+ [extracellular] + 3 Na+ [extracellular] + ATP [cytosol] ⇌ 2 K+ [cytosol] + 3 Na+ [cytosol] + ADP [cytosol] + Phosphate [cytosol] + H+ [cytosol]

72. Cofactor Pool
   0.005 Mn2+ + 0.005 Ca2+ + 0.005 BIOT + 0.005 PAN + 0.005 Pyridoxol + 0.005 Folate + 0.005 Nicotinamide + 0.005 ABEE + 0.005 Riboflavin + 0.005 Thiamin + 0.005 Co2+ + 0.005 Mg + 0.005 Na+ + 0.005 Fe2+ + 0.005 K+ + 0.005 Cl- + 0.005 Acetyl-CoA + 0.0005 CoA + 0.0005 FAD + 0.005 NAD + 0.005 NADH + 0.005 NADP + 0.005 NADPH + 0.005 ATP + 0.005 ADP + 0.5 Phosphate + 0.005 PPi + 0.005 GTP + 0.005 GDP → Cofactor Pool  (cytosol)

73. Fatty acid oxidation (octadecanoate)
   8 NADH + PPi + AMP + 9 Acetyl-CoA + 9 H+ + 8 FADH2 → 8 H2O + ATP + 8 NAD + 9 CoA + 8 FAD + ocdca  (cytosol)

74. DNA replication
   dATP + 0.5 dCTP + TTP + 0.5 dGTP + 4 ATP + H2O → DNA replication + 4 ADP + 4 Phosphate + PPi  (cytosol)

75. CDP-Diacylglycerol pyrophostatase (n-C16:0), EC 3.6.1.26
   CDP-1,2-dihexadecanoylglycerol + H2O ⇌ 1,2-dihexadecanoyl-sn-glycerol 3-phosphate + CMP + H+  (cytosol)

76. diacylglycerol kinase (n-C16:0), EC 2.7.1.107
   1,2-Diacyl-sn-glycerol dihexadecanoyl + ATP ⇌ ADP + 1,2-dihexadecanoyl-sn-glycerol 3-phosphate  (cytosol)

77. Fatty acid oxidation (n-C16:0)
   7 NADH + PPi + AMP + 8 Acetyl-CoA + 8 H+ + 7 FADH2 → 7 H2O + ATP + 7 NAD + 8 CoA + 7 FAD + Palmitate  (cytosol)

78. palmitoyl-UDP-glucosyltransferase (monoglucosyl)
   UDP-glucose + 1,2-Diacyl-sn-glycerol dihexadecanoyl ⇌ UDP + Monoglucosyl-1,2 dipalmitoylglycerol  (cytosol)

79. palmitoyl-UDP-glucosyltransferase (diglucosyl)
   UDP-glucose + Monoglucosyl-1,2 dipalmitoylglycerol ⇌ UDP + Diglucosyl-1,2 dipalmitoylglycerol  (cytosol)

80. myristoyl-UDP-glucosyltransferase (monoglucosyl)
   UDP-glucose + 1,2-Diacyl-sn-glycerol ditetradecanoyl ⇌ UDP + Monoglucosyl-1,2 dimyristoylglycerol  (cytosol)

81. myristoyl-UDP-glucosyltransferase (diglucosyl)
   UDP-glucose + Monoglucosyl-1,2 dimyristoylglycerol ⇌ UDP + Diglucosyl-1,2 dimyristoylglycerol  (cytosol)

82. Hydrogen selenide:NADP+ oxidoreductase, EC 1.8.1.2
   3 H2O + 3 NADPH + Selenide ⇌ 3 NADP + 10 H+ + Selenite  (cytosol)

83. biotin carboxylase, EC 6.3.4.14
   Holo-[carboxylase] + ATP + H2CO3 ⇌ Carboxybiotin-carboxyl-carrier protein + ADP + Phosphate + H+  (cytosol)
   Genes: ads:FPL17_06410

84. Acetyl-Coa Carboxylase (Biotin-Dependent), EC 6.4.1.2
   Acetyl-CoA + Carboxybiotin-carboxyl-carrier protein ⇌ Malonyl-CoA + Holo-[carboxylase]  (cytosol)
   Genes: ads:FPL17_11095 or ajn:BVL33_14500

85. Nitrite:(acceptor) oxidoreductase, EC 1.7.99.4
   2 Cytochrome c3+ + H2O + Nitrite ⇌ 2 Cytochrome c2+ + Nitrate + 3 H+  (cytosol)
   Genes: asj:AsACE_CH01415

86. Cytochrome C Oxidase, EC 1.7.2.1, 1.9.3.1
   O2 + 4 H+ + 4 Cytochrome c2+ ⇌ 2 H2O + 4 Cytochrome c3+  (cytosol)
   Genes: hhy:Halhy_4875

Genes: pdt:Prede_2170, ajn:BVL33_10575, labp:FJ695_01545, bbe:BBR47_11920, pvo:PVOR_12300, kyr:CVV65_10440, plv:ERIC2_c37910, emi:Emin_1130, ctc:CTC_02417, atm:ANT_22050, sauo:BV401_39280, ajo:RZ95_07105, ajn:BVL33_15345, cfon:HZU75_08135, mzi:HWN40_06070, wsu:WS0344, swo:Swol_0600, nam:NAMH_0079, can:Cyan10605_3168, gba:J421_5886, pzu:PHZ_c1310, sua:Saut_1873, rul:UC8_25550, nmu:Nmul_A1501, scl:sce2847, fra:Francci3_2523, tjr:TherJR_0424, metm:MSMTP_1866, alp:LPB137_07020, mbu:Mbur_2108, cbot:ATE48_17810, msj:MSSAC_2753, anb:ANA_C11942, gba:J421_2715, smiz:4412673_01428, micg:GJV80_17860, caby:Cabys_1654, reh:H16_B1699, ret:RHE_CH00460, ads:FPL17_06590, ahl:AHTJS_03930, bcg:BCG9842_B1741, bcx:BCA_3586, ahl:AHTJS_06990, ads:FPL17_11675, fph:Fphi_1863, ahl:AHTJS_05540, rrd:RradSPS_1358, ads:FPL17_17965, ahl:AHTJS_03475, ads:FPL17_07920, aper:A0U91_02320, alus:STSP2_00020, nio:NITINOP_1277, sno:Snov_3279, ads:FPL17_08055, cpro:CPRO_01950, cthm:CFE_1172, tmg:US01_C0001G0087, dalk:DSCA_64060, abm:ABSDF0082, bsed:DN745_17615, thb:N186_08950, ajn:BVL33_09215, mtu:Rv0806c, abn:AB57_06115, ads:FPL17_11510, ahl:AHTJS_13815, esj:SJ05684_b55300, ads:FPL17_10000, cvi:CV_0290, dat:HRM2_16600, ajn:BVL33_03665, ads:FPL17_06410, btn:BTF1_32901, psy:PCNPT3_02190, svc:STVA_42390, non:NOS3756_29020, noh:G5V57_16060, ajn:BVL33_04045, ajn:BVL33_14740, psf:PSE_3210, ebw:BWG_0239, hmar:HVMH_1610, ahl:AHTJS_04040, nct:NMSP_1560, hpaz:K756_11830, lagg:B0E33_10030, mos:AXE82_09250, vei:Veis_0353, ajn:BVL33_08530, ahl:AHTJS_02900, ads:FPL17_13875, rhj:HZY79_12550, ads:FPL17_17200, pfla:Pflav_073950, salo:EF888_15515, ahl:AHTJS_01195, ads:FPL17_13300, dal:Dalk_2742, ads:FPL17_11655, ads:FPL17_07385, nao:Y958_01255, hyf:DTO96_101282, ajn:BVL33_10890, ads:FPL17_06020, ads:FPL17_11095, ajn:BVL33_14500, asj:AsACE_CH01415, alw:FOB21_05290, sld:T261_0279, bxe:Bxe_A0172, ahl:AHTJS_16490, ahl:AHTJS_12905, cia:BEN51_04955, smaz:LH19_02570, bme:BMEI1779, lmd:METH_22310, hhy:Halhy_4875, tap:GZ22_08210, ag:CAA35093, grc:GI584_06435, ajn:BVL33_02180